Reactions with no subsystem in an organism or community that the file does not name (part 59 of 112)
Subsystem of pcSecKmarx (edkerk/pcSecYeastSpecies), a genome-scale metabolic model of an organism or community that the file does not name. It holds 17112 reactions and 738 genes.

- 534 ATP + 534 H2O + KLMA 20220 subunit -> 534 H+ + 534 ADP + 534 phosphate + 49 L-glycine + 26 L-serine + 25 L-glutamate + 16 L-glutamine + 16 L-aspartate + 42 L-alanine + 17 L-asparagine + 14 L-arginine + 21 L-threonine + 6 L-cysteine + 11 L-methionine + 38 L-leucine + 34 L-valine + 26 L-isoleucine + 30 L-lysine + 15 L-proline + 5 L-histidine + 13 L-phenylalanine + 8 L-tyrosine in the cytoplasm. r_KLMA_20220_subunit_degradation, no gene assigned.
- KLMA 20221 peptide -> KLMA 20221 translocate 1 in the cytoplasm. KLMA_20221 signal peptide recognition, no gene assigned.
- KLMA 20221 translocate 1 -> KLMA 20221 translocate 2 in the cytoplasm. KLMA_20221 signal peptide recognition, no gene assigned.
- 2 H2O + 2 GTP + KLMA 20221 translocate 2 -> H+ + 2 phosphate + 2 GDP + KLMA 20221 translocate 3 in the cytoplasm. Biding of KLMA_20221-SRPC-SRC to the translocator SEC61C SRCPC and SRC dissociation, no gene assigned.
- 2 H2O + 2 GTP + KLMA 20221 translocate 2 -> H+ + 2 phosphate + 2 GDP + KLMA 20221 translocate 3 in the cytoplasm. Biding of KLMA_20221-SRPC-SRC to the translocator SEC61C alternative SRCPC and SRC dissociation, no gene assigned.
- KLMA 20246 peptide -> KLMA 20246 folding in the cytoplasm. KLMA_20246 folding into c, no gene assigned.
- KLMA 20246 folding -> KLMA 20246 misfolding in the cytoplasm. KLMA_20246 Misfolding, no gene assigned.
- KLMA 20246 misfolding -> KLMA 20246 subunit in the cytoplasm. KLMA_20246 Misfolding, no gene assigned.
- 516 ATP + 516 H2O + KLMA 20246 subunit -> 516 H+ + 516 ADP + 516 phosphate + 19 L-glycine + 36 L-serine + 31 L-glutamate + 15 L-glutamine + 23 L-aspartate + 30 L-alanine + 17 L-asparagine + 12 L-arginine + 31 L-threonine + 4 L-cysteine + 6 L-tryptophan + 7 L-methionine + 43 L-leucine + 20 L-valine + 17 L-isoleucine + 31 L-lysine + 17 L-proline + 7 L-histidine + 20 L-phenylalanine + 12 L-tyrosine in the cytoplasm. r_KLMA_20246_subunit_degradation, no gene assigned.
- KLMA 20256 peptide -> KLMA 20256 folding in the cytoplasm. KLMA_20256 folding into c, no gene assigned.
- KLMA 20256 folding -> KLMA 20256 misfolding in the cytoplasm. KLMA_20256 Misfolding, no gene assigned.
- KLMA 20256 misfolding -> KLMA 20256 subunit in the cytoplasm. KLMA_20256 Misfolding, no gene assigned.
- 1173 ATP + 1173 H2O + KLMA 20256 subunit -> 1173 H+ + 1173 ADP + 1173 phosphate + 55 L-glycine + 54 L-serine + 65 L-glutamate + 44 L-glutamine + 60 L-aspartate + 53 L-alanine + 49 L-asparagine + 44 L-arginine + 45 L-threonine + 5 L-cysteine + 17 L-tryptophan + 15 L-methionine + 80 L-leucine + 53 L-valine + 70 L-isoleucine + 59 L-lysine + 36 L-proline + 23 L-histidine + 41 L-phenylalanine + 36 L-tyrosine in the cytoplasm. r_KLMA_20256_subunit_degradation, no gene assigned.
- KLMA 20258 peptide -> KLMA 20258 translocate 1 in the cytoplasm. KLMA_20258_Post_translation_PSTA_sec_RAC_complex, no gene assigned.
- ATP + H2O + KLMA 20258 translocate 1 -> H+ + ADP + phosphate + KLMA 20258 translocate 2 in the cytoplasm. KLMA_20258_Post_translation_PSTA_sec_Ssa1_Ydj1_Snl1_complex, no gene assigned.
- KLMA 20258 translocate 2 -> KLMA 20258 translocate 3 in the cytoplasm. KLMA_20258_Post_translation_PSTA_sec_SEC61SEC63C_complex, no gene assigned.
- KLMA 20259 peptide -> KLMA 20259 folding in the cytoplasm. KLMA_20259 folding into c, no gene assigned.
- KLMA 20259 folding -> KLMA 20259 misfolding in the cytoplasm. KLMA_20259 Misfolding, no gene assigned.
- KLMA 20259 misfolding -> KLMA 20259 subunit in the cytoplasm. KLMA_20259 Misfolding, no gene assigned.
- 646 ATP + 646 H2O + KLMA 20259 subunit -> 646 H+ + 646 ADP + 646 phosphate + 37 L-glycine + 42 L-serine + 35 L-glutamate + 17 L-glutamine + 32 L-aspartate + 27 L-alanine + 13 L-asparagine + 17 L-arginine + 25 L-threonine + 5 L-cysteine + 8 L-tryptophan + 11 L-methionine + 38 L-leucine + 27 L-valine + 37 L-isoleucine + 36 L-lysine + 30 L-proline + 13 L-histidine + 28 L-phenylalanine + 20 L-tyrosine in the cytoplasm. r_KLMA_20259_subunit_degradation, no gene assigned.
- KLMA 20262 peptide -> KLMA 20262 translocate 1 in the cytoplasm. KLMA_20262_Post_translation_PSTA_sec_RAC_complex, no gene assigned.
- ATP + H2O + KLMA 20262 translocate 1 -> H+ + ADP + phosphate + KLMA 20262 translocate 2 in the cytoplasm. KLMA_20262_Post_translation_PSTA_sec_Ssa1_Ydj1_Snl1_complex, no gene assigned.
- KLMA 20262 translocate 2 -> KLMA 20262 translocate 3 in the cytoplasm. KLMA_20262_Post_translation_PSTA_sec_SEC61SEC63C_complex, no gene assigned.
- KLMA 20272 peptide -> KLMA 20272 translocate 1 in the cytoplasm. KLMA_20272 signal peptide recognition, no gene assigned.
- KLMA 20272 translocate 1 -> KLMA 20272 translocate 2 in the cytoplasm. KLMA_20272 signal peptide recognition, no gene assigned.
- 2 H2O + 2 GTP + KLMA 20272 translocate 2 -> H+ + 2 phosphate + 2 GDP + KLMA 20272 translocate 3 in the cytoplasm. Biding of KLMA_20272-SRPC-SRC to the translocator SEC61C SRCPC and SRC dissociation, no gene assigned.
- 2 H2O + 2 GTP + KLMA 20272 translocate 2 -> H+ + 2 phosphate + 2 GDP + KLMA 20272 translocate 3 in the cytoplasm. Biding of KLMA_20272-SRPC-SRC to the translocator SEC61C alternative SRCPC and SRC dissociation, no gene assigned.
- KLMA 20276 peptide -> KLMA 20276 folding in the cytoplasm. KLMA_20276 folding into c, no gene assigned.
- KLMA 20276 folding -> KLMA 20276 misfolding in the cytoplasm. KLMA_20276 Misfolding, no gene assigned.
- KLMA 20276 misfolding -> KLMA 20276 subunit in the cytoplasm. KLMA_20276 Misfolding, no gene assigned.
- 799 ATP + 799 H2O + KLMA 20276 subunit -> 799 H+ + 799 ADP + 799 phosphate + 31 L-glycine + 49 L-serine + 45 L-glutamate + 27 L-glutamine + 41 L-aspartate + 30 L-alanine + 29 L-asparagine + 25 L-arginine + 28 L-threonine + 12 L-cysteine + 13 L-tryptophan + 13 L-methionine + 66 L-leucine + 35 L-valine + 38 L-isoleucine + 35 L-lysine + 35 L-proline + 17 L-histidine + 25 L-phenylalanine + 22 L-tyrosine in the cytoplasm. r_KLMA_20276_subunit_degradation, no gene assigned.
- KLMA 20284 peptide -> KLMA 20284 translocate 1 in the cytoplasm. KLMA_20284 signal peptide recognition, no gene assigned.
- KLMA 20284 translocate 1 -> KLMA 20284 translocate 2 in the cytoplasm. KLMA_20284 signal peptide recognition, no gene assigned.
- 2 H2O + 2 GTP + KLMA 20284 translocate 2 -> H+ + 2 phosphate + 2 GDP + KLMA 20284 translocate 3 in the cytoplasm. Biding of KLMA_20284-SRPC-SRC to the translocator SEC61C SRCPC and SRC dissociation, no gene assigned.
- 2 H2O + 2 GTP + KLMA 20284 translocate 2 -> H+ + 2 phosphate + 2 GDP + KLMA 20284 translocate 3 in the cytoplasm. Biding of KLMA_20284-SRPC-SRC to the translocator SEC61C alternative SRCPC and SRC dissociation, no gene assigned.
- KLMA 20288 peptide -> KLMA 20288 folding in the cytoplasm. KLMA_20288 folding into c, no gene assigned.
- KLMA 20288 folding -> KLMA 20288 misfolding in the cytoplasm. KLMA_20288 Misfolding, no gene assigned.
- KLMA 20288 misfolding -> KLMA 20288 subunit in the cytoplasm. KLMA_20288 Misfolding, no gene assigned.
- 640 ATP + 640 H2O + KLMA 20288 subunit -> 640 H+ + 640 ADP + 640 phosphate + 34 L-glycine + 35 L-serine + 31 L-glutamate + 11 L-glutamine + 36 L-aspartate + 34 L-alanine + 22 L-asparagine + 13 L-arginine + 32 L-threonine + 2 L-cysteine + 4 L-tryptophan + 7 L-methionine + 49 L-leucine + 38 L-valine + 41 L-isoleucine + 42 L-lysine + 20 L-proline + 13 L-histidine + 16 L-phenylalanine + 14 L-tyrosine in the cytoplasm. r_KLMA_20288_subunit_degradation, no gene assigned.
- KLMA 20290 peptide -> KLMA 20290 folding in the cytoplasm. KLMA_20290 folding into c, no gene assigned.
- KLMA 20290 folding -> KLMA 20290 misfolding in the cytoplasm. KLMA_20290 Misfolding, no gene assigned.
- KLMA 20290 misfolding -> KLMA 20290 subunit in the cytoplasm. KLMA_20290 Misfolding, no gene assigned.
- 445 ATP + 445 H2O + KLMA 20290 subunit -> 445 H+ + 445 ADP + 445 phosphate + 28 L-glycine + 19 L-serine + 22 L-glutamate + 7 L-glutamine + 22 L-aspartate + 33 L-alanine + 8 L-asparagine + 19 L-arginine + 9 L-threonine + 9 L-cysteine + 2 L-tryptophan + 8 L-methionine + 33 L-leucine + 21 L-valine + 27 L-isoleucine + 20 L-lysine + 19 L-proline + 10 L-histidine + 14 L-phenylalanine + 14 L-tyrosine in the cytoplasm. r_KLMA_20290_subunit_degradation, no gene assigned.
- KLMA 20296 peptide -> KLMA 20296 folding in the cytoplasm. KLMA_20296 folding into c, no gene assigned.
- KLMA 20296 folding -> KLMA 20296 misfolding in the cytoplasm. KLMA_20296 Misfolding, no gene assigned.
- KLMA 20296 misfolding -> KLMA 20296 subunit in the cytoplasm. KLMA_20296 Misfolding, no gene assigned.
- 462 ATP + 462 H2O + KLMA 20296 subunit -> 462 H+ + 462 ADP + 462 phosphate + 24 L-glycine + 36 L-serine + 19 L-glutamate + 7 L-glutamine + 23 L-aspartate + 24 L-alanine + 14 L-asparagine + 19 L-arginine + 26 L-threonine + 3 L-cysteine + 3 L-tryptophan + 9 L-methionine + 21 L-leucine + 23 L-valine + 31 L-isoleucine + 23 L-lysine + 17 L-proline + 9 L-histidine + 12 L-phenylalanine + 14 L-tyrosine in the cytoplasm. r_KLMA_20296_subunit_degradation, no gene assigned.
- KLMA 20304 peptide -> KLMA 20304 folding in the cytoplasm. KLMA_20304 folding into c, no gene assigned.
- KLMA 20304 folding -> KLMA 20304 misfolding in the cytoplasm. KLMA_20304 Misfolding, no gene assigned.
- KLMA 20304 misfolding -> KLMA 20304 subunit in the cytoplasm. KLMA_20304 Misfolding, no gene assigned.
- 464 ATP + 464 H2O + KLMA 20304 subunit -> 464 H+ + 464 ADP + 464 phosphate + 28 L-glycine + 38 L-serine + 14 L-glutamate + 21 L-glutamine + 18 L-aspartate + 25 L-alanine + 12 L-asparagine + 6 L-arginine + 25 L-threonine + 4 L-cysteine + 3 L-tryptophan + 5 L-methionine + 36 L-leucine + 34 L-valine + 24 L-isoleucine + 25 L-lysine + 11 L-proline + 7 L-histidine + 13 L-phenylalanine + 9 L-tyrosine in the cytoplasm. r_KLMA_20304_subunit_degradation, no gene assigned.
- KLMA 20305 peptide -> KLMA 20305 folding in the cytoplasm. KLMA_20305 folding into c, no gene assigned.
- KLMA 20305 folding -> KLMA 20305 misfolding in the cytoplasm. KLMA_20305 Misfolding, no gene assigned.
- KLMA 20305 misfolding -> KLMA 20305 subunit in the cytoplasm. KLMA_20305 Misfolding, no gene assigned.
- 609 ATP + 609 H2O + KLMA 20305 subunit -> 609 H+ + 609 ADP + 609 phosphate + 36 L-glycine + 28 L-serine + 34 L-glutamate + 17 L-glutamine + 22 L-aspartate + 38 L-alanine + 19 L-asparagine + 23 L-arginine + 24 L-threonine + 4 L-cysteine + 2 L-tryptophan + 12 L-methionine + 39 L-leucine + 32 L-valine + 29 L-isoleucine + 33 L-lysine + 26 L-proline + 13 L-histidine + 18 L-phenylalanine + 21 L-tyrosine in the cytoplasm. r_KLMA_20305_subunit_degradation, no gene assigned.
- KLMA 20308 peptide -> KLMA 20308 translocate 1 in the cytoplasm. KLMA_20308_Post_translation_PSTA_sec_RAC_complex, no gene assigned.
- ATP + H2O + KLMA 20308 translocate 1 -> H+ + ADP + phosphate + KLMA 20308 translocate 2 in the cytoplasm. KLMA_20308_Post_translation_PSTA_sec_Ssa1_Ydj1_Snl1_complex, no gene assigned.
- KLMA 20308 translocate 2 -> KLMA 20308 translocate 3 in the cytoplasm. KLMA_20308_Post_translation_PSTA_sec_SEC61SEC63C_complex, no gene assigned.
- KLMA 20319 peptide -> KLMA 20319 translocate 1 in the cytoplasm. KLMA_20319 signal peptide recognition, no gene assigned.
- KLMA 20319 translocate 1 -> KLMA 20319 translocate 2 in the cytoplasm. KLMA_20319 signal peptide recognition, no gene assigned.
- 2 H2O + 2 GTP + KLMA 20319 translocate 2 -> H+ + 2 phosphate + 2 GDP + KLMA 20319 translocate 3 in the cytoplasm. Biding of KLMA_20319-SRPC-SRC to the translocator SEC61C SRCPC and SRC dissociation, no gene assigned.
- 2 H2O + 2 GTP + KLMA 20319 translocate 2 -> H+ + 2 phosphate + 2 GDP + KLMA 20319 translocate 3 in the cytoplasm. Biding of KLMA_20319-SRPC-SRC to the translocator SEC61C alternative SRCPC and SRC dissociation, no gene assigned.
- KLMA 20323 peptide -> KLMA 20323 translocate 1 in the cytoplasm. KLMA_20323_Post_translation_PSTA_sec_RAC_complex, no gene assigned.
- ATP + H2O + KLMA 20323 translocate 1 -> H+ + ADP + phosphate + KLMA 20323 translocate 2 in the cytoplasm. KLMA_20323_Post_translation_PSTA_sec_Ssa1_Ydj1_Snl1_complex, no gene assigned.
- KLMA 20323 translocate 2 -> KLMA 20323 translocate 3 in the cytoplasm. KLMA_20323_Post_translation_PSTA_sec_SEC61SEC63C_complex, no gene assigned.
- KLMA 20326 peptide -> KLMA 20326 translocate 1 in the cytoplasm. KLMA_20326_Post_translation_PSTA_sec_RAC_complex, no gene assigned.
- ATP + H2O + KLMA 20326 translocate 1 -> H+ + ADP + phosphate + KLMA 20326 translocate 2 in the cytoplasm. KLMA_20326_Post_translation_PSTA_sec_Ssa1_Ydj1_Snl1_complex, no gene assigned.
- KLMA 20326 translocate 2 -> KLMA 20326 translocate 3 in the cytoplasm. KLMA_20326_Post_translation_PSTA_sec_SEC61SEC63C_complex, no gene assigned.
- KLMA 20331 peptide -> KLMA 20331 folding in the cytoplasm. KLMA_20331 folding into c, no gene assigned.
- KLMA 20331 folding -> KLMA 20331 misfolding in the cytoplasm. KLMA_20331 Misfolding, no gene assigned.
- KLMA 20331 misfolding -> KLMA 20331 subunit in the cytoplasm. KLMA_20331 Misfolding, no gene assigned.
- 483 ATP + 483 H2O + KLMA 20331 subunit -> 483 H+ + 483 ADP + 483 phosphate + 16 L-glycine + 21 L-serine + 34 L-glutamate + 16 L-glutamine + 19 L-aspartate + 22 L-alanine + 19 L-asparagine + 17 L-arginine + 19 L-threonine + 6 L-cysteine + 7 L-tryptophan + 7 L-methionine + 37 L-leucine + 21 L-valine + 9 L-isoleucine + 30 L-lysine + 27 L-proline + 12 L-histidine + 18 L-phenylalanine + 16 L-tyrosine in the cytoplasm. r_KLMA_20331_subunit_degradation, no gene assigned.
- KLMA 20332 peptide -> KLMA 20332 folding in the cytoplasm. KLMA_20332 folding into c, no gene assigned.
- KLMA 20332 folding -> KLMA 20332 misfolding in the cytoplasm. KLMA_20332 Misfolding, no gene assigned.
- KLMA 20332 misfolding -> KLMA 20332 subunit in the cytoplasm. KLMA_20332 Misfolding, no gene assigned.
- 898 ATP + 898 H2O + KLMA 20332 subunit -> 898 H+ + 898 ADP + 898 phosphate + 52 L-glycine + 39 L-serine + 42 L-glutamate + 14 L-glutamine + 51 L-aspartate + 43 L-alanine + 38 L-asparagine + 19 L-arginine + 53 L-threonine + 14 L-cysteine + 6 L-tryptophan + 9 L-methionine + 58 L-leucine + 49 L-valine + 37 L-isoleucine + 50 L-lysine + 38 L-proline + 14 L-histidine + 33 L-phenylalanine + 33 L-tyrosine in the cytoplasm. r_KLMA_20332_subunit_degradation, no gene assigned.
- KLMA 20333 peptide -> KLMA 20333 folding in the cytoplasm. KLMA_20333 folding into c, no gene assigned.
- KLMA 20333 folding -> KLMA 20333 misfolding in the cytoplasm. KLMA_20333 Misfolding, no gene assigned.
- KLMA 20333 misfolding -> KLMA 20333 subunit in the cytoplasm. KLMA_20333 Misfolding, no gene assigned.
- 657 ATP + 657 H2O + KLMA 20333 subunit -> 657 H+ + 657 ADP + 657 phosphate + 36 L-glycine + 38 L-serine + 36 L-glutamate + 16 L-glutamine + 26 L-aspartate + 32 L-alanine + 26 L-asparagine + 13 L-arginine + 26 L-threonine + 13 L-cysteine + 3 L-tryptophan + 10 L-methionine + 50 L-leucine + 37 L-valine + 30 L-isoleucine + 38 L-lysine + 24 L-proline + 7 L-histidine + 25 L-phenylalanine + 21 L-tyrosine in the cytoplasm. r_KLMA_20333_subunit_degradation, no gene assigned.
- KLMA 20354 peptide -> KLMA 20354 folding in the cytoplasm. KLMA_20354 folding into c, no gene assigned.
- KLMA 20354 folding -> KLMA 20354 misfolding in the cytoplasm. KLMA_20354 Misfolding, no gene assigned.
- KLMA 20354 misfolding -> KLMA 20354 subunit in the cytoplasm. KLMA_20354 Misfolding, no gene assigned.
- 507 ATP + 507 H2O + KLMA 20354 subunit -> 507 H+ + 507 ADP + 507 phosphate + 29 L-glycine + 31 L-serine + 21 L-glutamate + 13 L-glutamine + 20 L-aspartate + 44 L-alanine + 20 L-asparagine + 12 L-arginine + 25 L-threonine + 2 L-tryptophan + 4 L-methionine + 39 L-leucine + 30 L-valine + 25 L-isoleucine + 21 L-lysine + 17 L-proline + 14 L-histidine + 13 L-phenylalanine + 11 L-tyrosine in the cytoplasm. r_KLMA_20354_subunit_degradation, no gene assigned.
- KLMA 20366 peptide -> KLMA 20366 translocate 1 in the cytoplasm. KLMA_20366 signal peptide recognition, no gene assigned.
- KLMA 20366 translocate 1 -> KLMA 20366 translocate 2 in the cytoplasm. KLMA_20366 signal peptide recognition, no gene assigned.
- 2 H2O + 2 GTP + KLMA 20366 translocate 2 -> H+ + 2 phosphate + 2 GDP + KLMA 20366 translocate 3 in the cytoplasm. Biding of KLMA_20366-SRPC-SRC to the translocator SEC61C SRCPC and SRC dissociation, no gene assigned.
- 2 H2O + 2 GTP + KLMA 20366 translocate 2 -> H+ + 2 phosphate + 2 GDP + KLMA 20366 translocate 3 in the cytoplasm. Biding of KLMA_20366-SRPC-SRC to the translocator SEC61C alternative SRCPC and SRC dissociation, no gene assigned.
- KLMA 20368 peptide -> KLMA 20368 translocate 1 in the cytoplasm. KLMA_20368_Post_translation_PSTA_sec_RAC_complex, no gene assigned.
- ATP + H2O + KLMA 20368 translocate 1 -> H+ + ADP + phosphate + KLMA 20368 translocate 2 in the cytoplasm. KLMA_20368_Post_translation_PSTA_sec_Ssa1_Ydj1_Snl1_complex, no gene assigned.
- KLMA 20368 translocate 2 -> KLMA 20368 translocate 3 in the cytoplasm. KLMA_20368_Post_translation_PSTA_sec_SEC61SEC63C_complex, no gene assigned.
- KLMA 20370 peptide -> KLMA 20370 folding in the cytoplasm. KLMA_20370 folding into c, no gene assigned.
- KLMA 20370 folding -> KLMA 20370 misfolding in the cytoplasm. KLMA_20370 Misfolding, no gene assigned.
- KLMA 20370 misfolding -> KLMA 20370 subunit in the cytoplasm. KLMA_20370 Misfolding, no gene assigned.
- 633 ATP + 633 H2O + KLMA 20370 subunit -> 633 H+ + 633 ADP + 633 phosphate + 30 L-glycine + 38 L-serine + 37 L-glutamate + 23 L-glutamine + 25 L-aspartate + 30 L-alanine + 28 L-asparagine + 15 L-arginine + 26 L-threonine + 2 L-cysteine + 6 L-tryptophan + 5 L-methionine + 52 L-leucine + 26 L-valine + 31 L-isoleucine + 37 L-lysine + 25 L-proline + 7 L-histidine + 29 L-phenylalanine + 16 L-tyrosine in the cytoplasm. r_KLMA_20370_subunit_degradation, no gene assigned.
- KLMA 20377 peptide -> KLMA 20377 folding in the cytoplasm. KLMA_20377 folding into c, no gene assigned.
- KLMA 20377 folding -> KLMA 20377 misfolding in the cytoplasm. KLMA_20377 Misfolding, no gene assigned.
- KLMA 20377 misfolding -> KLMA 20377 subunit in the cytoplasm. KLMA_20377 Misfolding, no gene assigned.
- 351 ATP + 351 H2O + KLMA 20377 subunit -> 351 H+ + 351 ADP + 351 phosphate + 18 L-glycine + 13 L-serine + 15 L-glutamate + 10 L-glutamine + 22 L-aspartate + 19 L-alanine + 10 L-asparagine + 10 L-arginine + 20 L-threonine + 5 L-cysteine + 3 L-tryptophan + 5 L-methionine + 22 L-leucine + 18 L-valine + 17 L-isoleucine + 19 L-lysine + 13 L-proline + 8 L-histidine + 17 L-phenylalanine + 7 L-tyrosine in the cytoplasm. r_KLMA_20377_subunit_degradation, no gene assigned.
- KLMA 20402 peptide -> KLMA 20402 translocate 1 in the cytoplasm. KLMA_20402 signal peptide recognition, no gene assigned.
- KLMA 20402 translocate 1 -> KLMA 20402 translocate 2 in the cytoplasm. KLMA_20402 signal peptide recognition, no gene assigned.
- 2 H2O + 2 GTP + KLMA 20402 translocate 2 -> H+ + 2 phosphate + 2 GDP + KLMA 20402 translocate 3 in the cytoplasm. Biding of KLMA_20402-SRPC-SRC to the translocator SEC61C SRCPC and SRC dissociation, no gene assigned.
- 2 H2O + 2 GTP + KLMA 20402 translocate 2 -> H+ + 2 phosphate + 2 GDP + KLMA 20402 translocate 3 in the cytoplasm. Biding of KLMA_20402-SRPC-SRC to the translocator SEC61C alternative SRCPC and SRC dissociation, no gene assigned.
- KLMA 20405 peptide -> KLMA 20405 translocate 1 in the cytoplasm. KLMA_20405 signal peptide recognition, no gene assigned.
- KLMA 20405 translocate 1 -> KLMA 20405 translocate 2 in the cytoplasm. KLMA_20405 signal peptide recognition, no gene assigned.
- 2 H2O + 2 GTP + KLMA 20405 translocate 2 -> H+ + 2 phosphate + 2 GDP + KLMA 20405 translocate 3 in the cytoplasm. Biding of KLMA_20405-SRPC-SRC to the translocator SEC61C SRCPC and SRC dissociation, no gene assigned.
- 2 H2O + 2 GTP + KLMA 20405 translocate 2 -> H+ + 2 phosphate + 2 GDP + KLMA 20405 translocate 3 in the cytoplasm. Biding of KLMA_20405-SRPC-SRC to the translocator SEC61C alternative SRCPC and SRC dissociation, no gene assigned.
- KLMA 20407 peptide -> KLMA 20407 folding in the cytoplasm. KLMA_20407 folding into c, no gene assigned.
- KLMA 20407 folding -> KLMA 20407 misfolding in the cytoplasm. KLMA_20407 Misfolding, no gene assigned.
- KLMA 20407 misfolding -> KLMA 20407 subunit in the cytoplasm. KLMA_20407 Misfolding, no gene assigned.
- 209 ATP + 209 H2O + KLMA 20407 subunit -> 209 H+ + 209 ADP + 209 phosphate + 13 L-glycine + 12 L-serine + 14 L-glutamate + 6 L-glutamine + 6 L-aspartate + 5 L-alanine + 9 L-asparagine + L-arginine + 3 L-threonine + 4 L-cysteine + L-tryptophan + 2 L-methionine + 15 L-leucine + 15 L-valine + 5 L-isoleucine + 21 L-lysine + 9 L-proline + L-histidine + 13 L-phenylalanine + 7 L-tyrosine in the cytoplasm. r_KLMA_20407_subunit_degradation, no gene assigned.
- KLMA 20413 peptide -> KLMA 20413 folding in the cytoplasm. KLMA_20413 folding into c, no gene assigned.
- KLMA 20413 folding -> KLMA 20413 misfolding in the cytoplasm. KLMA_20413 Misfolding, no gene assigned.
- KLMA 20413 misfolding -> KLMA 20413 subunit in the cytoplasm. KLMA_20413 Misfolding, no gene assigned.
- 717 ATP + 717 H2O + KLMA 20413 subunit -> 717 H+ + 717 ADP + 717 phosphate + 52 L-glycine + 32 L-serine + 37 L-glutamate + 16 L-glutamine + 38 L-aspartate + 42 L-alanine + 23 L-asparagine + 20 L-arginine + 31 L-threonine + 9 L-cysteine + 5 L-tryptophan + 7 L-methionine + 48 L-leucine + 44 L-valine + 30 L-isoleucine + 42 L-lysine + 22 L-proline + 9 L-histidine + 24 L-phenylalanine + 22 L-tyrosine in the cytoplasm. r_KLMA_20413_subunit_degradation, no gene assigned.
- KLMA 20414 peptide -> KLMA 20414 folding in the cytoplasm. KLMA_20414 folding into c, no gene assigned.
- KLMA 20414 folding -> KLMA 20414 misfolding in the cytoplasm. KLMA_20414 Misfolding, no gene assigned.
- KLMA 20414 misfolding -> KLMA 20414 subunit in the cytoplasm. KLMA_20414 Misfolding, no gene assigned.
- 473 ATP + 473 H2O + KLMA 20414 subunit -> 473 H+ + 473 ADP + 473 phosphate + 31 L-glycine + 21 L-serine + 21 L-glutamate + 16 L-glutamine + 23 L-aspartate + 32 L-alanine + 15 L-asparagine + 15 L-arginine + 21 L-threonine + 7 L-cysteine + L-tryptophan + 9 L-methionine + 33 L-leucine + 27 L-valine + 23 L-isoleucine + 26 L-lysine + 18 L-proline + 9 L-histidine + 11 L-phenylalanine + 6 L-tyrosine in the cytoplasm. r_KLMA_20414_subunit_degradation, no gene assigned.
- KLMA 20423 peptide -> KLMA 20423 translocate 1 in the cytoplasm. KLMA_20423 signal peptide recognition, no gene assigned.
- KLMA 20423 translocate 1 -> KLMA 20423 translocate 2 in the cytoplasm. KLMA_20423 signal peptide recognition, no gene assigned.
- 2 H2O + 2 GTP + KLMA 20423 translocate 2 -> H+ + 2 phosphate + 2 GDP + KLMA 20423 translocate 3 in the cytoplasm. Biding of KLMA_20423-SRPC-SRC to the translocator SEC61C SRCPC and SRC dissociation, no gene assigned.
- 2 H2O + 2 GTP + KLMA 20423 translocate 2 -> H+ + 2 phosphate + 2 GDP + KLMA 20423 translocate 3 in the cytoplasm. Biding of KLMA_20423-SRPC-SRC to the translocator SEC61C alternative SRCPC and SRC dissociation, no gene assigned.
- KLMA 20424 peptide -> KLMA 20424 translocate 1 in the cytoplasm. KLMA_20424 signal peptide recognition, no gene assigned.
- KLMA 20424 translocate 1 -> KLMA 20424 translocate 2 in the cytoplasm. KLMA_20424 signal peptide recognition, no gene assigned.
- 2 H2O + 2 GTP + KLMA 20424 translocate 2 -> H+ + 2 phosphate + 2 GDP + KLMA 20424 translocate 3 in the cytoplasm. Biding of KLMA_20424-SRPC-SRC to the translocator SEC61C SRCPC and SRC dissociation, no gene assigned.
- 2 H2O + 2 GTP + KLMA 20424 translocate 2 -> H+ + 2 phosphate + 2 GDP + KLMA 20424 translocate 3 in the cytoplasm. Biding of KLMA_20424-SRPC-SRC to the translocator SEC61C alternative SRCPC and SRC dissociation, no gene assigned.
- KLMA 20431 peptide -> KLMA 20431 folding in the cytoplasm. KLMA_20431 folding into c, no gene assigned.
- KLMA 20431 folding -> KLMA 20431 misfolding in the cytoplasm. KLMA_20431 Misfolding, no gene assigned.
- KLMA 20431 misfolding -> KLMA 20431 subunit in the cytoplasm. KLMA_20431 Misfolding, no gene assigned.
- 586 ATP + 586 H2O + KLMA 20431 subunit -> 586 H+ + 586 ADP + 586 phosphate + 33 L-glycine + 35 L-serine + 31 L-glutamate + 14 L-glutamine + 25 L-aspartate + 21 L-alanine + 23 L-asparagine + 22 L-arginine + 34 L-threonine + 5 L-cysteine + 5 L-tryptophan + 7 L-methionine + 51 L-leucine + 16 L-valine + 31 L-isoleucine + 29 L-lysine + 21 L-proline + 9 L-histidine + 17 L-phenylalanine + 23 L-tyrosine in the cytoplasm. r_KLMA_20431_subunit_degradation, no gene assigned.
- KLMA 20433 peptide -> KLMA 20433 translocate 1 in the cytoplasm. KLMA_20433_Post_translation_PSTA_sec_RAC_complex, no gene assigned.
- ATP + H2O + KLMA 20433 translocate 1 -> H+ + ADP + phosphate + KLMA 20433 translocate 2 in the cytoplasm. KLMA_20433_Post_translation_PSTA_sec_Ssa1_Ydj1_Snl1_complex, no gene assigned.
- KLMA 20433 translocate 2 -> KLMA 20433 translocate 3 in the cytoplasm. KLMA_20433_Post_translation_PSTA_sec_SEC61SEC63C_complex, no gene assigned.
- KLMA 20447 peptide -> KLMA 20447 folding in the cytoplasm. KLMA_20447 folding into c, no gene assigned.
- KLMA 20447 folding -> KLMA 20447 misfolding in the cytoplasm. KLMA_20447 Misfolding, no gene assigned.
- KLMA 20447 misfolding -> KLMA 20447 subunit in the cytoplasm. KLMA_20447 Misfolding, no gene assigned.
- 664 ATP + 664 H2O + KLMA 20447 subunit -> 664 H+ + 664 ADP + 664 phosphate + 10 L-glycine + 37 L-serine + 47 L-glutamate + 18 L-glutamine + 41 L-aspartate + 19 L-alanine + 29 L-asparagine + 18 L-arginine + 24 L-threonine + 5 L-cysteine + 5 L-tryptophan + 10 L-methionine + 48 L-leucine + 27 L-valine + 49 L-isoleucine + 35 L-lysine + 23 L-proline + 12 L-histidine + 29 L-phenylalanine + 26 L-tyrosine in the cytoplasm. r_KLMA_20447_subunit_degradation, no gene assigned.
- KLMA 20454 peptide -> KLMA 20454 folding in the cytoplasm. KLMA_20454 folding into c, no gene assigned.
- KLMA 20454 folding -> KLMA 20454 misfolding in the cytoplasm. KLMA_20454 Misfolding, no gene assigned.
- KLMA 20454 misfolding -> KLMA 20454 subunit in the cytoplasm. KLMA_20454 Misfolding, no gene assigned.
- 517 ATP + 517 H2O + KLMA 20454 subunit -> 517 H+ + 517 ADP + 517 phosphate + 27 L-glycine + 41 L-serine + 16 L-glutamate + 19 L-glutamine + 22 L-aspartate + 34 L-alanine + 16 L-asparagine + 5 L-arginine + 21 L-threonine + 7 L-cysteine + 4 L-tryptophan + 6 L-methionine + 41 L-leucine + 30 L-valine + 26 L-isoleucine + 25 L-lysine + 21 L-proline + 13 L-histidine + 16 L-phenylalanine + 9 L-tyrosine in the cytoplasm. r_KLMA_20454_subunit_degradation, no gene assigned.
- KLMA 20459 peptide -> KLMA 20459 folding in the cytoplasm. KLMA_20459 folding into c, no gene assigned.
- KLMA 20459 folding -> KLMA 20459 misfolding in the cytoplasm. KLMA_20459 Misfolding, no gene assigned.
- KLMA 20459 misfolding -> KLMA 20459 subunit in the cytoplasm. KLMA_20459 Misfolding, no gene assigned.
- 832 ATP + 832 H2O + KLMA 20459 subunit -> 832 H+ + 832 ADP + 832 phosphate + 47 L-glycine + 38 L-serine + 56 L-glutamate + 24 L-glutamine + 44 L-aspartate + 60 L-alanine + 30 L-asparagine + 29 L-arginine + 50 L-threonine + 5 L-cysteine + L-tryptophan + 9 L-methionine + 49 L-leucine + 45 L-valine + 37 L-isoleucine + 47 L-lysine + 28 L-proline + 5 L-histidine + 24 L-phenylalanine + 13 L-tyrosine in the cytoplasm. r_KLMA_20459_subunit_degradation, no gene assigned.
- KLMA 20462 peptide -> KLMA 20462 translocate 1 in the cytoplasm. KLMA_20462_Post_translation_PSTA_sec_RAC_complex, no gene assigned.
- ATP + H2O + KLMA 20462 translocate 1 -> H+ + ADP + phosphate + KLMA 20462 translocate 2 in the cytoplasm. KLMA_20462_Post_translation_PSTA_sec_Ssa1_Ydj1_Snl1_complex, no gene assigned.
- KLMA 20462 translocate 2 -> KLMA 20462 translocate 3 in the cytoplasm. KLMA_20462_Post_translation_PSTA_sec_SEC61SEC63C_complex, no gene assigned.
- KLMA 20468 peptide -> KLMA 20468 translocate 1 in the cytoplasm. KLMA_20468 signal peptide recognition, no gene assigned.
- KLMA 20468 translocate 1 -> KLMA 20468 translocate 2 in the cytoplasm. KLMA_20468 signal peptide recognition, no gene assigned.
- 2 H2O + 2 GTP + KLMA 20468 translocate 2 -> H+ + 2 phosphate + 2 GDP + KLMA 20468 translocate 3 in the cytoplasm. Biding of KLMA_20468-SRPC-SRC to the translocator SEC61C SRCPC and SRC dissociation, no gene assigned.
- 2 H2O + 2 GTP + KLMA 20468 translocate 2 -> H+ + 2 phosphate + 2 GDP + KLMA 20468 translocate 3 in the cytoplasm. Biding of KLMA_20468-SRPC-SRC to the translocator SEC61C alternative SRCPC and SRC dissociation, no gene assigned.
- KLMA 20471 peptide -> KLMA 20471 translocate 1 in the cytoplasm. KLMA_20471 signal peptide recognition, no gene assigned.
- KLMA 20471 translocate 1 -> KLMA 20471 translocate 2 in the cytoplasm. KLMA_20471 signal peptide recognition, no gene assigned.
- 2 H2O + 2 GTP + KLMA 20471 translocate 2 -> H+ + 2 phosphate + 2 GDP + KLMA 20471 translocate 3 in the cytoplasm. Biding of KLMA_20471-SRPC-SRC to the translocator SEC61C SRCPC and SRC dissociation, no gene assigned.
- 2 H2O + 2 GTP + KLMA 20471 translocate 2 -> H+ + 2 phosphate + 2 GDP + KLMA 20471 translocate 3 in the cytoplasm. Biding of KLMA_20471-SRPC-SRC to the translocator SEC61C alternative SRCPC and SRC dissociation, no gene assigned.
- KLMA 20473 peptide -> KLMA 20473 folding in the cytoplasm. KLMA_20473 folding into c, no gene assigned.
- KLMA 20473 folding -> KLMA 20473 misfolding in the cytoplasm. KLMA_20473 Misfolding, no gene assigned.
- KLMA 20473 misfolding -> KLMA 20473 subunit in the cytoplasm. KLMA_20473 Misfolding, no gene assigned.
- 2672 ATP + 2672 H2O + KLMA 20473 subunit -> 2672 H+ + 2672 ADP + 2672 phosphate + 92 L-glycine + 205 L-serine + 140 L-glutamate + 83 L-glutamine + 125 L-aspartate + 83 L-alanine + 150 L-asparagine + 95 L-arginine + 131 L-threonine + 27 L-cysteine + 19 L-tryptophan + 56 L-methionine + 178 L-leucine + 104 L-valine + 128 L-isoleucine + 166 L-lysine + 80 L-proline + 46 L-histidine + 88 L-phenylalanine + 61 L-tyrosine in the cytoplasm. r_KLMA_20473_subunit_degradation, no gene assigned.
- KLMA 20483 peptide -> KLMA 20483 folding in the cytoplasm. KLMA_20483 folding into c, no gene assigned.
- KLMA 20483 folding -> KLMA 20483 misfolding in the cytoplasm. KLMA_20483 Misfolding, no gene assigned.
- KLMA 20483 misfolding -> KLMA 20483 subunit in the cytoplasm. KLMA_20483 Misfolding, no gene assigned.
- 470 ATP + 470 H2O + KLMA 20483 subunit -> 470 H+ + 470 ADP + 470 phosphate + 30 L-glycine + 27 L-serine + 26 L-glutamate + 6 L-glutamine + 20 L-aspartate + 37 L-alanine + 16 L-asparagine + 13 L-arginine + 16 L-threonine + 2 L-cysteine + 4 L-tryptophan + 7 L-methionine + 42 L-leucine + 29 L-valine + 23 L-isoleucine + 23 L-lysine + 22 L-proline + 6 L-histidine + 9 L-phenylalanine + 5 L-tyrosine in the cytoplasm. r_KLMA_20483_subunit_degradation, no gene assigned.
- KLMA 20485 peptide -> KLMA 20485 translocate 1 in the cytoplasm. KLMA_20485 signal peptide recognition, no gene assigned.
- KLMA 20485 translocate 1 -> KLMA 20485 translocate 2 in the cytoplasm. KLMA_20485 signal peptide recognition, no gene assigned.
- 2 H2O + 2 GTP + KLMA 20485 translocate 2 -> H+ + 2 phosphate + 2 GDP + KLMA 20485 translocate 3 in the cytoplasm. Biding of KLMA_20485-SRPC-SRC to the translocator SEC61C SRCPC and SRC dissociation, no gene assigned.
- 2 H2O + 2 GTP + KLMA 20485 translocate 2 -> H+ + 2 phosphate + 2 GDP + KLMA 20485 translocate 3 in the cytoplasm. Biding of KLMA_20485-SRPC-SRC to the translocator SEC61C alternative SRCPC and SRC dissociation, no gene assigned.
- KLMA 20490 peptide -> KLMA 20490 translocate 1 in the cytoplasm. KLMA_20490 signal peptide recognition, no gene assigned.
- KLMA 20490 translocate 1 -> KLMA 20490 translocate 2 in the cytoplasm. KLMA_20490 signal peptide recognition, no gene assigned.
- 2 H2O + 2 GTP + KLMA 20490 translocate 2 -> H+ + 2 phosphate + 2 GDP + KLMA 20490 translocate 3 in the cytoplasm. Biding of KLMA_20490-SRPC-SRC to the translocator SEC61C SRCPC and SRC dissociation, no gene assigned.
- 2 H2O + 2 GTP + KLMA 20490 translocate 2 -> H+ + 2 phosphate + 2 GDP + KLMA 20490 translocate 3 in the cytoplasm. Biding of KLMA_20490-SRPC-SRC to the translocator SEC61C alternative SRCPC and SRC dissociation, no gene assigned.
- KLMA 20493 peptide -> KLMA 20493 folding in the cytoplasm. KLMA_20493 folding into c, no gene assigned.
- KLMA 20493 folding -> KLMA 20493 misfolding in the cytoplasm. KLMA_20493 Misfolding, no gene assigned.
- KLMA 20493 misfolding -> KLMA 20493 subunit in the cytoplasm. KLMA_20493 Misfolding, no gene assigned.
- 773 ATP + 773 H2O + KLMA 20493 subunit -> 773 H+ + 773 ADP + 773 phosphate + 30 L-glycine + 35 L-serine + 54 L-glutamate + 18 L-glutamine + 29 L-aspartate + 35 L-alanine + 37 L-asparagine + 23 L-arginine + 37 L-threonine + 9 L-cysteine + 4 L-tryptophan + 8 L-methionine + 60 L-leucine + 32 L-valine + 49 L-isoleucine + 45 L-lysine + 31 L-proline + 14 L-histidine + 23 L-phenylalanine + 23 L-tyrosine in the cytoplasm. r_KLMA_20493_subunit_degradation, no gene assigned.
- KLMA 20505 peptide -> KLMA 20505 translocate 1 in the cytoplasm. KLMA_20505_Post_translation_PSTA_sec_RAC_complex, no gene assigned.
- ATP + H2O + KLMA 20505 translocate 1 -> H+ + ADP + phosphate + KLMA 20505 translocate 2 in the cytoplasm. KLMA_20505_Post_translation_PSTA_sec_Ssa1_Ydj1_Snl1_complex, no gene assigned.
- KLMA 20505 translocate 2 -> KLMA 20505 translocate 3 in the cytoplasm. KLMA_20505_Post_translation_PSTA_sec_SEC61SEC63C_complex, no gene assigned.
- KLMA 20544 peptide -> KLMA 20544 translocate 1 in the cytoplasm. KLMA_20544_Post_translation_PSTA_sec_RAC_complex, no gene assigned.
- ATP + H2O + KLMA 20544 translocate 1 -> H+ + ADP + phosphate + KLMA 20544 translocate 2 in the cytoplasm. KLMA_20544_Post_translation_PSTA_sec_Ssa1_Ydj1_Snl1_complex, no gene assigned.
- KLMA 20544 translocate 2 -> KLMA 20544 translocate 3 in the cytoplasm. KLMA_20544_Post_translation_PSTA_sec_SEC61SEC63C_complex, no gene assigned.
- KLMA 20551 peptide -> KLMA 20551 translocate 1 in the cytoplasm. KLMA_20551 signal peptide recognition, no gene assigned.
- KLMA 20551 translocate 1 -> KLMA 20551 translocate 2 in the cytoplasm. KLMA_20551 signal peptide recognition, no gene assigned.
- 2 H2O + 2 GTP + KLMA 20551 translocate 2 -> H+ + 2 phosphate + 2 GDP + KLMA 20551 translocate 3 in the cytoplasm. Biding of KLMA_20551-SRPC-SRC to the translocator SEC61C SRCPC and SRC dissociation, no gene assigned.
- 2 H2O + 2 GTP + KLMA 20551 translocate 2 -> H+ + 2 phosphate + 2 GDP + KLMA 20551 translocate 3 in the cytoplasm. Biding of KLMA_20551-SRPC-SRC to the translocator SEC61C alternative SRCPC and SRC dissociation, no gene assigned.
- KLMA 20552 peptide -> KLMA 20552 folding in the cytoplasm. KLMA_20552 folding into c, no gene assigned.
- KLMA 20552 folding -> KLMA 20552 misfolding in the cytoplasm. KLMA_20552 Misfolding, no gene assigned.
- KLMA 20552 misfolding -> KLMA 20552 subunit in the cytoplasm. KLMA_20552 Misfolding, no gene assigned.
- 543 ATP + 543 H2O + KLMA 20552 subunit -> 543 H+ + 543 ADP + 543 phosphate + 27 L-glycine + 21 L-serine + 40 L-glutamate + 13 L-glutamine + 37 L-aspartate + 29 L-alanine + 17 L-asparagine + 15 L-arginine + 23 L-threonine + 6 L-cysteine + 5 L-tryptophan + 11 L-methionine + 39 L-leucine + 31 L-valine + 18 L-isoleucine + 21 L-lysine + 17 L-proline + 10 L-histidine + 17 L-phenylalanine + 22 L-tyrosine in the cytoplasm. r_KLMA_20552_subunit_degradation, no gene assigned.
- KLMA 20566 peptide -> KLMA 20566 folding in the cytoplasm. KLMA_20566 folding into c, no gene assigned.
- KLMA 20566 folding -> KLMA 20566 misfolding in the cytoplasm. KLMA_20566 Misfolding, no gene assigned.
- KLMA 20566 misfolding -> KLMA 20566 subunit in the cytoplasm. KLMA_20566 Misfolding, no gene assigned.
- 405 ATP + 405 H2O + KLMA 20566 subunit -> 405 H+ + 405 ADP + 405 phosphate + 21 L-glycine + 23 L-serine + 19 L-glutamate + 9 L-glutamine + 23 L-aspartate + 12 L-alanine + 19 L-asparagine + 16 L-arginine + 13 L-threonine + 8 L-cysteine + 7 L-tryptophan + 10 L-methionine + 26 L-leucine + 23 L-valine + 26 L-isoleucine + 19 L-lysine + 9 L-proline + 7 L-histidine + 10 L-phenylalanine + 13 L-tyrosine in the cytoplasm. r_KLMA_20566_subunit_degradation, no gene assigned.
- KLMA 20580 peptide -> KLMA 20580 translocate 1 in the cytoplasm. KLMA_20580_Post_translation_PSTA_sec_RAC_complex, no gene assigned.
- ATP + H2O + KLMA 20580 translocate 1 -> H+ + ADP + phosphate + KLMA 20580 translocate 2 in the cytoplasm. KLMA_20580_Post_translation_PSTA_sec_Ssa1_Ydj1_Snl1_complex, no gene assigned.
- KLMA 20580 translocate 2 -> KLMA 20580 translocate 3 in the cytoplasm. KLMA_20580_Post_translation_PSTA_sec_SEC61SEC63C_complex, no gene assigned.
- KLMA 20586 peptide -> KLMA 20586 translocate 1 in the cytoplasm. KLMA_20586_Post_translation_PSTA_sec_RAC_complex, no gene assigned.
- ATP + H2O + KLMA 20586 translocate 1 -> H+ + ADP + phosphate + KLMA 20586 translocate 2 in the cytoplasm. KLMA_20586_Post_translation_PSTA_sec_Ssa1_Ydj1_Snl1_complex, no gene assigned.
- KLMA 20586 translocate 2 -> KLMA 20586 translocate 3 in the cytoplasm. KLMA_20586_Post_translation_PSTA_sec_SEC61SEC63C_complex, no gene assigned.
- KLMA 20587 peptide -> KLMA 20587 translocate 1 in the cytoplasm. KLMA_20587_Post_translation_PSTA_sec_RAC_complex, no gene assigned.
- ATP + H2O + KLMA 20587 translocate 1 -> H+ + ADP + phosphate + KLMA 20587 translocate 2 in the cytoplasm. KLMA_20587_Post_translation_PSTA_sec_Ssa1_Ydj1_Snl1_complex, no gene assigned.
- KLMA 20587 translocate 2 -> KLMA 20587 translocate 3 in the cytoplasm. KLMA_20587_Post_translation_PSTA_sec_SEC61SEC63C_complex, no gene assigned.
- KLMA 20592 peptide -> KLMA 20592 translocate 1 in the cytoplasm. KLMA_20592_Post_translation_PSTA_sec_RAC_complex, no gene assigned.